59310.49 (emmamglass/ProbioticsAndWomensHealth): Sulfur metabolism
Organism: Streptococcus macedonicus
3 reactions and 5 genes.
The model file names no subsystems; reactions are grouped by the subsystem or pathway that their identifiers have in BiGG, VMH, KEGG or MetaCyc, so a group may be only a fragment of its pathway.
Gene identifiers with a prefix, such as mtai:Mtai_v1c00200, appear to be sequence matches in KEGG and can belong to other species.

1. thiosulfate:cyanide sulfurtranserase (rxn01416_c), EC 2.8.1.1
   HCN + H2S2O3 <-> Thiocyanate + Sulfite + H+  (cytosol)
   Genes: mtai:Mtai_v1c00200 or frc:KX01_414

2. 3'-Phospho-5'-Adenylyl Sulfate 3'-Phosphohydrolase (rxn33222_c), EC 3.1.3.7
   H2O + 3-phosphoadenylylsulfate -> Phosphate + APS  (cytosol)
   Genes: ssg:Selsp_1150 or roc:HF520_08895 or stb:SGPB_0620

3. L-Homocysteine Hydrogen-Sulfide-Lyase (Deaminating; 2-Oxobutanoate-Forming) (rxn00949_c), EC 4.4.1.2
   H2O + Homocysteine -> NH3 + H+ + 2-Oxobutyrate + H2S  (cytosol)